A KEGG organism pathway
Organism: Escherichia coli DH1 (Prokaryotes > Bacteria > Enterobacteria > Escherichia)
Derived from the reference map by orthology, which does not show that the pathway is active here.

[Genes]
- mutS (ECDH1ME8569_2643): DNA mismatch repair protein MutS [K03555]
- mutL (ECDH1ME8569_4027): DNA mismatch repair protein [K03572]
- mutH (ECDH1ME8569_2738): DNA mismatch repair protein [K03573]
- uvrD (ECDH1ME8569_3693): DNA-dependent helicase II [K03657; EC 5.6.2.4]
- sbcB (ECDH1ME8569_1947): exonuclease I [K01141; EC 3.1.11.1]
- xseA (ECDH1ME8569_2436): exodeoxyribonuclease VII large subunit [K03601; EC 3.1.11.6]
- xseB (ECDH1ME8569_0407): exodeoxyribonuclease 7 small subunit [K03602; EC 3.1.11.6]
- exoX (ECDH1ME8569_1790): exodeoxyribonuclease 10 [K10857; EC 3.1.11.-]
- recJ (ECDH1ME8569_2794): ssDNA exonuclease RecJ [K07462; EC 3.1.-.-]
- ssb (ECDH1ME8569_3917): single strand DNA-binding protein [K03111]
- dnaE (ECDH1ME8569_0177): DNA polymerase III subunit alpha [K02337; EC 2.7.7.7]
- dnaN (ECDH1ME8569_3588): DNA polymerase III subunit beta [K02338; EC 2.7.7.7]
- dnaX (ECDH1ME8569_0454): DNA polymerase III subunits gamma and tau [K02343; EC 2.7.7.7]
- holA (ECDH1ME8569_0609): DNA polymerase III subunit delta [K02340; EC 2.7.7.7]
- holB (ECDH1ME8569_1034): DNA polymerase III subunit delta' [K02341; EC 2.7.7.7]
- dnaQ (ECDH1ME8569_0203): DNA polymerase III subunit epsilon [K02342; EC 2.7.7.7]
- holE (ECDH1ME8569_1788): DNA polymerase III theta subunit [K02345; EC 2.7.7.7]
- holC (ECDH1ME8569_4113): DNA polymerase III subunit chi [K02339; EC 2.7.7.7]
- holD (ECDH1ME8569_4227): DNA polymerase III subunit psi [K02344; EC 2.7.7.7]
- ligA (ECDH1ME8569_2345): NAD-dependent DNA ligase LigA [K01972; EC 6.5.1.2]
- ligB (ECDH1ME8569_3532): NAD-dependent DNA ligase LigB [K01972; EC 6.5.1.2]
- dam (ECDH1ME8569_3266): DNA adenine methylase [K06223; EC 2.1.1.72]

The pathway described above: Mismatch repair - Escherichia coli DH1
KEGG pathway edj03430
Class: Genetic Information Processing > Replication and repair
